AGORA2 Salmonella enterica subsp enterica serovar Enteritidis str CDC 2010K 1810: Folate metabolism
Organism: Salmonella enterica subsp enterica serovar Enteritidis str CDC 2010K 1810
23 reactions and 18 genes.

- chorismate + L-glutamine → 4-amino-4-deoxychorismate + L-glutamate in the cytosol. 4-amino-4-deoxychorismate synthase (EC 2.6.1.85), encoded by 882879.3.274_21.peg or 882879.3.4336_22.peg.
- 4-amino-4-deoxychorismate → 4-Aminobenzoate + H+ + Pyruvate in the cytosol. 4-aminobenzoate synthase (EC 4.1.3.38), encoded by 882879.3.1261.peg.
- 2-Amino-4-hydroxy-6-hydroxymethyl-7,8-dihydropteridine + 4-Aminobenzoate → Dihydropteroate + H2O in the cytosol. dihydropteroate synthase (EC 2.5.1.15), encoded by SEEE1810_RS28175.
- ATP + Dihydropteroate + L-glutamate → ADP + 7,8-Dihydrofolate + H+ + phosphate in the cytosol. dihydrofolate synthase (EC 6.3.2.12), encoded by 882879.3.2317_11_19.peg.
- 7,8-Dihydrofolate + NADP+ ⇌ Folate + NADPH in the cytosol. dihydrofolate reductase (EC 1.5.1.3), encoded by SEEE1810_RS27015.
- 7,8-Dihydrofolate + H+ + NADPH ⇌ NADP+ + 5,6,7,8-Tetrahydrofolate in the cytosol. Dihydrofolate Reductase (EC 1.5.1.3), encoded by 882879.3.592_12.peg.
- ATP + L-glutamate + 5,6,7,8-Tetrahydrofolate → ADP + H+ + phosphate + Tetrahydrofolyl-[Glu](2) in the cytosol. TetrahydrofolateL-glutamate gamma-ligase (ADP-forming) (EC 6.3.2.17), encoded by 882879.3.2317_11_19.peg.
- 2-Amino-4-hydroxy-6-hydroxymethyl-7,8-dihydropteridine diphosphate + 4-Aminobenzoate → Dihydropteroate + Diphosphate in the cytosol. dihydropteroate synthase (EC 2.5.1.15), encoded by 882879.3.844.peg.
- 10-Formyltetrahydrofolate + ATP + 4 L-glutamate → 10-formyltetrahydrofolate-[Glu](5) + ADP + 3 H2O + H+ + phosphate in the cytosol. Folylpolyglutamate Synthetase (10Fthf) (EC 6.3.2.17), encoded by SEEE1810_RS35140 and SEEE1810_RS35140.
- meso-2,6-Diaminoheptanedioate + H2O + NADP+ ⇌ H+ + L-2-Amino-6-oxopimelate + NADPH + Ammonium in the cytosol. Meso-diaminopimelate D-dehydrogenase (EC 1.4.1.16), encoded by 882879.3.2323.peg or 882879.3.2661.peg.
- 7,8-dihydroneopterin 3-triphosphate(4-) + H2O → Dihydroneopterin monophosphate + H+ + Diphosphate in the cytosol. Dihydroneopterin triphosphate pyrophosphatase (EC 3.6.1.-), no gene assigned.
- Dihydroneopterin monophosphate + H2O → Dihydroneopterin + phosphate in the cytosol. Dihydroneopterin monophosphate dephosphorylase (EC 3.6.1.-), no gene assigned.
- Dihydroneopterin → 2-Amino-4-hydroxy-6-hydroxymethyl-7,8-dihydropteridine + glycolaldehyde in the cytosol. dihydroneopterin aldolase (EC 4.1.2.25), encoded by 882879.3.2452_7.peg.
- 2-Amino-4-hydroxy-6-hydroxymethyl-7,8-dihydropteridine + ATP → 2-Amino-4-hydroxy-6-hydroxymethyl-7,8-dihydropteridine diphosphate + AMP + H+ in the cytosol. 2-amino-4-hydroxy-6-hydroxymethyldihydropteridine diphosphokinase (EC 2.7.6.3), encoded by 882879.3.701.peg.
- 5-formyltetrahydrofolate(2-) + ATP → ADP + 5,10-Methenyltetrahydrofolate + phosphate in the cytosol. 5-Formethyltetrahydrofolate Cyclo-Ligase (EC 6.3.3.2), encoded by SEEE1810_RS36495.
- H2O + 5,10-Methenyltetrahydrofolate ⇌ 10-Formyltetrahydrofolate + H+ in the cytosol. Methenyltetrahydrofolate Cyclohydrolase (EC 3.5.4.9), encoded by SEEE1810_RS32790 and SEEE1810_RS32790.
- 10-Formyltetrahydrofolate + H2O → Formate + H+ + 5,6,7,8-Tetrahydrofolate in the cytosol. formyltetrahydrofolate deformylase (EC 3.5.1.10), encoded by SEEE1810_RS42515.
- 5,10-Methylenetetrahydrofolate + NADP+ ⇌ 5,10-Methenyltetrahydrofolate + NADPH in the cytosol. Methylenetetrahydrofolate Dehydrogenase (NADP) (EC 1.5.1.5), encoded by SEEE1810_RS32790 and SEEE1810_RS32790.
- 5-Methyltetrahydrofolate + NADP+ ⇌ 2 H+ + 5,10-Methylenetetrahydrofolate + NADPH in the cytosol. methylenetetrahydrofolate reductase NADPH2 (EC 1.5.1.20), encoded by SEEE1810_RS40375.
- GTP + H2O → Formamidopyrimidine nucleoside triphosphate in the cytosol. GTP 7, 8-8, 9-Dihydrolase (EC 3.5.4.16), encoded by SEEE1810_RS29630.
- Formamidopyrimidine nucleoside triphosphate + H2O → 2,5-Diaminopyrimidine nucleoside triphosphate + Formate + H+ in the cytosol. Formamidopyrimidine Nucleoside Triphosphate 7, 8-8, 9-Dihydrolase (EC 3.5.4.16), encoded by SEEE1810_RS29630.
- 2,5-Diaminopyrimidine nucleoside triphosphate → 2,5-Diamino-6-(5-triphosphoryl-3,4-trihydroxy-2-oxopentyl)- amino-4-oxopyrimidine in the cytosol. GTP 7, 8-8, 9-Dihydrolase (EC 3.5.4.16), encoded by SEEE1810_RS29630.
- 7,8-dihydroneopterin 3-triphosphate(4-) + H2O → 2,5-Diamino-6-(5-triphosphoryl-3,4-trihydroxy-2-oxopentyl)- amino-4-oxopyrimidine in the cytosol. 2-Amino-4-Hydroxy-6- (Erythro-1, 2, 3-Trihydroxypropyl) Dihydropteridine Triphosphate 7, 8-8, 9-Dihydrolase (EC 3.5.4.16), encoded by SEEE1810_RS29630.

Genes: 882879.3.1261.peg, 882879.3.274_21.peg, 882879.3.4336_22.peg, 882879.3.2323.peg, 882879.3.2661.peg, SEEE1810_RS27015, 882879.3.592_12.peg, 882879.3.2317_11_19.peg, 882879.3.2452_7.peg, SEEE1810_RS28175, 882879.3.844.peg, SEEE1810_RS35140, SEEE1810_RS36495, SEEE1810_RS42515, 882879.3.701.peg, SEEE1810_RS40375, SEEE1810_RS32790, SEEE1810_RS29630